AGORA2 Rhodococcus equi NBRC 101255: ROS detoxification
Organism: Rhodococcus equi NBRC 101255
3 reactions and 9 genes.

reaction | equation | compartment | EC | gene rule | PMID
Superoxide Dismutase | 2 H+ + 2 superoxide → Hydrogen peroxide + O2 | cytosol | 1.15.1.1 | g.208134.CDS.4933 or (g.208134.CDS.587 or g.208134.CDS.4512) | -
hydrogen peroxide reductase (thioredoxin) | Hydrogen peroxide + Reduced thioredoxin → 2 H2O + Oxidized thioredoxin | cytosol | 1.11.1.7 | g.208134.CDS.2199 or g.208134.CDS.269 or g.208134.CDS.4158 | -
Hydrogen-Peroxide:Hydrogen-Peroxide Oxidoreductase Ec:1.11.1.6 | 2 Hydrogen peroxide → 2 H2O + O2 | cytosol | 1.11.1.6 | (g.208134.CDS.938 or g.208134.CDS.2837 or g.208134.CDS.4451) or (g.208134.CDS.4451 or g.208134.CDS.2837 or g.208134.CDS.938) | -